One subsystem of Model Exported from COBRA Toolbox (emilpaulitz/PCM), a genome-scale metabolic model of Arabidopsis thaliana: 4 reactions and 12 genes.

- Quinone + Succinate → 2 H+, proton + Fumarate + Hydroquinone in the chloroplast. succinate:quinone oxidoreductase (EC 1.3.5.1), no gene assigned. KEGG R02164; MetaNetX MNXR107340. Imported from aragem model, gpr from Uniprot
- alpha-Ketoglutarate, 2-Oxoglutarate + H+, proton + 4-Aminobutanoate ⇌ Glutamate + Succinate semialdehyde in the chloroplast. 4-aminobutanoate:2-oxoglutarate aminotransferase (EC 2.6.1.19), encoded by Potri.016G018500 or Potri.006G020900. Rhea 23352, 23353; KEGG R01648; MetaNetX MNXR95186. Evidence and GPR from Uniprot or BRENDA
- Glutamate + H+, proton → CO2, carbon dioxide + 4-Aminobutanoate in the chloroplast. L-glutamate 1-carboxy-lyase (4-aminobutanoate-forming) (EC 4.1.1.15), encoded by Potri.T059300 or Potri.010G100500 or Potri.T059200 or Potri.008G141100 or Potri.004G075300 or Potri.004G075200 or Potri.012G039000. Rhea 17785, 17786; KEGG R00261; MetaNetX MNXR95942. Evidence and GPR from Uniprot or BRENDA
- H2O, water + NAD+ + Succinate semialdehyde → NADH + H+, proton + Succinate in the chloroplast. succinate-semialdehyde:NAD+ oxidoreductase (EC 1.2.1.16, 1.2.1.24), encoded by Potri.016G102000 or Potri.010G174000 or Potri.008G081900. Rhea 13217, 13218; KEGG R00713; MetaNetX MNXR104540. Evidence and GPR from Uniprot or BRENDA

Subsystem: Butanoate metabolism